ecModel (SysBioChalmers/EnzymeConstrained_humanModels): Fatty acid biosynthesis (even-chain)
Organism: Homo sapiens
47 reactions and 5 genes.

1. (arm) (arm_HMR_2152)
   acetyl-[ACP] + H+ + malonyl-[ACP] => pmet_HMR_2152  (cytosol)
   Genes: OXSM or FASN

2. (No1) (HMR_2152No1)
   pmet_HMR_2152 [cytosol] + 5.0413e-07 prot_Q9NWU1 [extracellular] => [ACP] [cytosol] + acetoacetyl-[ACP] [cytosol] + CO2 [cytosol]
   Genes: OXSM

3. (No1) (HMR_2153No1)
   acetoacetyl-[ACP] [cytosol] + H+ [cytosol] + NADPH [cytosol] + 8.0585e-07 prot_P49327 [extracellular] => (R)-3-hydroxybutanoyl-[ACP] [cytosol] + NADP+ [cytosol]
   Genes: FASN

4. (No1) (HMR_2154No1)
   (R)-3-hydroxybutanoyl-[ACP] [cytosol] + 6.6138e-11 prot_P49327 [extracellular] => but-2-enoyl-[ACP] [cytosol] + H2O [cytosol]
   Genes: FASN

5. (arm) (arm_HMR_2155)
   but-2-enoyl-[ACP] + H+ + NADPH => pmet_HMR_2155  (cytosol)
   Genes: PECR or MECR or FASN

6. (No1) (HMR_2155No1)
   8.7627e-05 prot_Q9BY49 [extracellular] + pmet_HMR_2155 [cytosol] => butyryl-[ACP] [cytosol] + NADP+ [cytosol]
   Genes: PECR

7. (arm) (arm_HMR_2156)
   butyryl-[ACP] + H+ + malonyl-[ACP] => pmet_HMR_2156  (cytosol)
   Genes: OXSM or FASN

8. (No1) (HMR_2156No1)
   5.0413e-07 prot_Q9NWU1 [extracellular] + pmet_HMR_2156 [cytosol] => [ACP] [cytosol] + 3-oxohexanoyl-[ACP] [cytosol] + CO2 [cytosol]
   Genes: OXSM

9. (No1) (HMR_2157No1)
   3-oxohexanoyl-[ACP] [cytosol] + H+ [cytosol] + NADPH [cytosol] + 8.0585e-07 prot_P49327 [extracellular] => D-3-hydroxyhexanoyl-[ACP] [cytosol] + NADP+ [cytosol]
   Genes: FASN

10. (No1) (HMR_2158No1)
   D-3-hydroxyhexanoyl-[ACP] [cytosol] + 6.6138e-11 prot_P49327 [extracellular] => (2E)-hexenoyl-[ACP] [cytosol] + H2O [cytosol]
   Genes: FASN

11. (No1) (HMR_2159No1)
   (2E)-hexenoyl-[ACP] [cytosol] + H+ [cytosol] + NADPH [cytosol] + 8.0585e-07 prot_P49327 [extracellular] => hexanoyl-[ACP] [cytosol] + NADP+ [cytosol]
   Genes: FASN

12. (arm) (arm_HMR_2160)
   H+ + hexanoyl-[ACP] + malonyl-[ACP] => pmet_HMR_2160  (cytosol)
   Genes: OXSM or FASN

13. (No1) (HMR_2160No1)
   5.0413e-07 prot_Q9NWU1 [extracellular] + pmet_HMR_2160 [cytosol] => [ACP] [cytosol] + 3-oxooctanoyl-[ACP] [cytosol] + CO2 [cytosol]
   Genes: OXSM

14. (No1) (HMR_2161No1)
   3-oxooctanoyl-[ACP] [cytosol] + H+ [cytosol] + NADPH [cytosol] + 8.0585e-07 prot_P49327 [extracellular] => (R)-3-hydroxyoctanoyl-[ACP] [cytosol] + NADP+ [cytosol]
   Genes: FASN

15. (No1) (HMR_2162No1)
   (R)-3-hydroxyoctanoyl-[ACP] [cytosol] + 6.6138e-11 prot_P49327 [extracellular] => (2E)-octenoyl-[ACP] [cytosol] + H2O [cytosol]
   Genes: FASN

16. (No1) (HMR_2163No1)
   (2E)-octenoyl-[ACP] [cytosol] + H+ [cytosol] + NADPH [cytosol] + 8.0585e-07 prot_P49327 [extracellular] => NADP+ [cytosol] + octanoyl-[ACP] [cytosol]
   Genes: FASN

17. (arm) (arm_HMR_2164)
   H+ + malonyl-[ACP] + octanoyl-[ACP] => pmet_HMR_2164  (cytosol)
   Genes: OXSM or FASN

18. (No1) (HMR_2164No1)
   5.0413e-07 prot_Q9NWU1 [extracellular] + pmet_HMR_2164 [cytosol] => [ACP] [cytosol] + 3-oxodecanoyl-[ACP] [cytosol] + CO2 [cytosol]
   Genes: OXSM

19. (No1) (HMR_2165No1)
   3-oxodecanoyl-[ACP] [cytosol] + H+ [cytosol] + NADPH [cytosol] + 8.0585e-07 prot_P49327 [extracellular] => (R)-3-hydroxydecanoyl-[ACP] [cytosol] + NADP+ [cytosol]
   Genes: FASN

20. (No1) (HMR_2166No1)
   (R)-3-hydroxydecanoyl-[ACP] [cytosol] + 6.6138e-11 prot_P49327 [extracellular] => (2E)-decenoyl-[ACP] [cytosol] + H2O [cytosol]
   Genes: FASN

21. (No1) (HMR_2167No1)
   (2E)-decenoyl-[ACP] [cytosol] + H+ [cytosol] + NADPH [cytosol] + 8.0585e-07 prot_P49327 [extracellular] => decanoyl-[ACP] [cytosol] + NADP+ [cytosol]
   Genes: FASN

22. (arm) (arm_HMR_2168)
   decanoyl-[ACP] + H+ + malonyl-[ACP] => pmet_HMR_2168  (cytosol)
   Genes: OXSM or FASN

23. (No1) (HMR_2168No1)
   5.0413e-07 prot_Q9NWU1 [extracellular] + pmet_HMR_2168 [cytosol] => [ACP] [cytosol] + 3-oxododecanoyl-[ACP] [cytosol] + CO2 [cytosol]
   Genes: OXSM

24. (No1) (HMR_2169No1)
   3-oxododecanoyl-[ACP] [cytosol] + H+ [cytosol] + NADPH [cytosol] + 8.0585e-07 prot_P49327 [extracellular] => D-3-hydroxydodecanoyl-[ACP] [cytosol] + NADP+ [cytosol]
   Genes: FASN

25. (No1) (HMR_2170No1)
   D-3-hydroxydodecanoyl-[ACP] [cytosol] + 6.6138e-11 prot_P49327 [extracellular] => (2E)-dodecenoyl-[ACP] [cytosol] + H2O [cytosol]
   Genes: FASN

26. (No1) (HMR_2171No1)
   (2E)-dodecenoyl-[ACP] [cytosol] + H+ [cytosol] + NADPH [cytosol] + 8.0585e-07 prot_P49327 [extracellular] => dodecanoyl-[ACP] [cytosol] + NADP+ [cytosol]
   Genes: FASN

27. (arm) (arm_HMR_2173)
   dodecanoyl-[ACP] + H+ + malonyl-[ACP] => pmet_HMR_2173  (cytosol)
   Genes: OXSM or FASN

28. (No1) (HMR_2173No1)
   5.0413e-07 prot_Q9NWU1 [extracellular] + pmet_HMR_2173 [cytosol] => [ACP] [cytosol] + 3-oxotetradecanoyl-[ACP] [cytosol] + CO2 [cytosol]
   Genes: OXSM

29. (No1) (HMR_2174No1)
   3-oxotetradecanoyl-[ACP] [cytosol] + H+ [cytosol] + NADPH [cytosol] + 8.0585e-07 prot_P49327 [extracellular] => HMA [cytosol] + NADP+ [cytosol]
   Genes: FASN

30. (No1) (HMR_2175No1)
   HMA [cytosol] + 6.6138e-11 prot_P49327 [extracellular] => (2E)-tetradecenoyl-[ACP] [cytosol] + H2O [cytosol]
   Genes: FASN

31. (No1) (HMR_2176No1)
   (2E)-tetradecenoyl-[ACP] [cytosol] + H+ [cytosol] + NADPH [cytosol] + 8.0585e-07 prot_P49327 [extracellular] => NADP+ [cytosol] + tetradecanoyl-[ACP] [cytosol]
   Genes: FASN

32. (arm) (arm_HMR_2178)
   H+ + malonyl-[ACP] + tetradecanoyl-[ACP] => pmet_HMR_2178  (cytosol)
   Genes: OXSM or FASN

33. (No1) (HMR_2178No1)
   5.0413e-07 prot_Q9NWU1 [extracellular] + pmet_HMR_2178 [cytosol] => [ACP] [cytosol] + 3-oxohexadecanoyl-[ACP] [cytosol] + CO2 [cytosol]
   Genes: OXSM

34. (No1) (HMR_2179No1)
   3-oxohexadecanoyl-[ACP] [cytosol] + H+ [cytosol] + NADPH [cytosol] + 8.0585e-07 prot_P49327 [extracellular] => (R)-3-hydroxypalmitoyl-[ACP] [cytosol] + NADP+ [cytosol]
   Genes: FASN

35. (No1) (HMR_2180No1)
   (R)-3-hydroxypalmitoyl-[ACP] [cytosol] + 6.6138e-11 prot_P49327 [extracellular] => (2E)-hexadecenoyl-[ACP] [cytosol] + H2O [cytosol]
   Genes: FASN

36. (No1) (HMR_2181No1)
   (2E)-hexadecenoyl-[ACP] [cytosol] + H+ [cytosol] + NADPH [cytosol] + 8.0585e-07 prot_P49327 [extracellular] => hexadecanoyl-[ACP] [cytosol] + NADP+ [cytosol]
   Genes: FASN

37. (No2) (HMR_2178No2)
   6.6138e-11 prot_P49327 [extracellular] + pmet_HMR_2178 [cytosol] => [ACP] [cytosol] + 3-oxohexadecanoyl-[ACP] [cytosol] + CO2 [cytosol]
   Genes: FASN

38. (No2) (HMR_2173No2)
   6.6138e-11 prot_P49327 [extracellular] + pmet_HMR_2173 [cytosol] => [ACP] [cytosol] + 3-oxotetradecanoyl-[ACP] [cytosol] + CO2 [cytosol]
   Genes: FASN

39. (No2) (HMR_2168No2)
   6.6138e-11 prot_P49327 [extracellular] + pmet_HMR_2168 [cytosol] => [ACP] [cytosol] + 3-oxododecanoyl-[ACP] [cytosol] + CO2 [cytosol]
   Genes: FASN

40. (No2) (HMR_2164No2)
   6.6138e-11 prot_P49327 [extracellular] + pmet_HMR_2164 [cytosol] => [ACP] [cytosol] + 3-oxodecanoyl-[ACP] [cytosol] + CO2 [cytosol]
   Genes: FASN

41. (No2) (HMR_2160No2)
   6.6138e-11 prot_P49327 [extracellular] + pmet_HMR_2160 [cytosol] => [ACP] [cytosol] + 3-oxooctanoyl-[ACP] [cytosol] + CO2 [cytosol]
   Genes: FASN

42. (No2) (HMR_2156No2)
   6.6138e-11 prot_P49327 [extracellular] + pmet_HMR_2156 [cytosol] => [ACP] [cytosol] + 3-oxohexanoyl-[ACP] [cytosol] + CO2 [cytosol]
   Genes: FASN

43. (No2) (HMR_2155No2)
   0.0016244 prot_Q9BV79 [extracellular] + pmet_HMR_2155 [cytosol] => butyryl-[ACP] [cytosol] + NADP+ [cytosol]
   Genes: MECR

44. (No3) (HMR_2155No3)
   8.0585e-07 prot_P49327 [extracellular] + pmet_HMR_2155 [cytosol] => butyryl-[ACP] [cytosol] + NADP+ [cytosol]
   Genes: FASN

45. (No2) (HMR_2152No2)
   pmet_HMR_2152 [cytosol] + 6.6138e-11 prot_P49327 [extracellular] => [ACP] [cytosol] + acetoacetyl-[ACP] [cytosol] + CO2 [cytosol]
   Genes: FASN

46. (No1) (HMR_4156No1)
   acetyl-CoA [cytosol] + ATP [cytosol] + HCO3- [cytosol] + 2.354e-05 prot_O00763 [extracellular] => ADP [cytosol] + H+ [cytosol] + malonyl-CoA [cytosol] + Pi [cytosol]
   Genes: ACACB

47. (No1) (HMR_4295No1)
   acetyl-CoA [mitochondria] + ATP [mitochondria] + HCO3- [mitochondria] + 2.354e-05 prot_O00763 [extracellular] => ADP [mitochondria] + H+ [mitochondria] + malonyl-CoA [mitochondria] + Pi [mitochondria]
   Genes: ACACB

Genes: OXSM, FASN, PECR, MECR, ACACB